One subsystem of agita_genomic (mishakula-group/Dechloromonas_agitata_GSM), a genome-scale metabolic model of an organism or community that the file does not name: 60 reactions and 11 genes.

1. (3R)-3-Hydroxybutanoyl-[acyl-carrier-protein] hydro-lyase, EC 4.2.1.59, 4.2.1.58, 4.2.1.60, 4.2.1.61
   (R)-3-Hydroxybutanoyl-[acyl-carrier protein]-c0 → H2O-c0 + But-2-enoyl-[acyl-carrier protein]-c0  (cytosol)
   Genes: NZ_KI912532_1_2838980_2838549

2. Butyryl-[acyl-carrier protein]:malonyl-CoA C-acyltransferase(decarboxylating, oxoacyl- and enoyl-reducing), EC 1.3.1.9
   H+-c0 + NADH-c0 + But-2-enoyl-[acyl-carrier protein]-c0 → NAD-c0 + Butyryl-ACP  (cytosol)
   Genes: NZ_KI912532_1_1936474_1935722 or NZ_KI912532_1_2278586_2280244 or NZ_KI912532_1_2784610_2785392 or NZ_KI912532_1_3248902_3250452 or NZ_KI912532_1_615450_613840

3. butyryl-[acyl-carrier protein]:malonyl-[acyl-carrier-protein] C-acyltransferase (decarboxylating), EC 2.3.1.179, 2.3.1.41
   H+-c0 + Butyryl-ACP + Malonyl-acyl-carrierprotein--c0 → CO2-c0 + 3-Oxohexanoyl-[acp]-c0 + ACP-c0  (cytosol)
   Genes: NZ_KI912532_1_2278586_2280244 or NZ_KI912532_1_2698540_2699496 or NZ_KI912532_1_2701574_2702806 or NZ_KI912532_1_3248902_3250452 or NZ_KI912532_1_615450_613840 or NZ_KI912532_1_937636_936392

4. (3R)-3-Hydroxyhexanoyl-[acyl-carrier-protein]:NADP+ oxidoreductase, EC 1.1.1.100
   NADP-c0 + D-3-Hydroxyhexanoyl-[acp]-c0 ⇌ H+-c0 + NADPH-c0 + 3-Oxohexanoyl-[acp]-c0  (cytosol)
   Genes: NZ_KI912532_1_1567951_1567211 or NZ_KI912532_1_2278586_2280244 or NZ_KI912532_1_2700445_2701182 or NZ_KI912532_1_3248902_3250452 or NZ_KI912532_1_615450_613840

5. Tetradecanoyl-[acyl-carrier protein]:malonyl-CoA C-acyltransferase(decarboxylating, oxoacyl- and enoyl-reducing), EC 1.3.1.9
   H+-c0 + NADH-c0 + (2E)-Tetradecenoyl-[acp]-c0 → NAD-c0 + Myristoyl-ACP  (cytosol)
   Genes: NZ_KI912532_1_1936474_1935722 or NZ_KI912532_1_2278586_2280244 or NZ_KI912532_1_2784610_2785392 or NZ_KI912532_1_3248902_3250452 or NZ_KI912532_1_615450_613840

6. Tetradecanoyl-[acyl-carrier protein]:malonyl-[acyl-carrier-protein] C-acyltransferase (decarboxylating), EC 2.3.1.179, 2.3.1.41
   H+-c0 + Myristoyl-ACP + Malonyl-acyl-carrierprotein--c0 → CO2-c0 + 3-oxohexadecanoyl-acp-c0 + ACP-c0  (cytosol)
   Genes: NZ_KI912532_1_2278586_2280244 or NZ_KI912532_1_2698540_2699496 or NZ_KI912532_1_2701574_2702806 or NZ_KI912532_1_3248902_3250452 or NZ_KI912532_1_615450_613840 or NZ_KI912532_1_937636_936392

7. (3R)-3-Hydroxypalmitoyl-[acyl-carrier-protein]:NADP+ oxidoreductase, EC 1.1.1.100
   NADP-c0 + R-3-hydroxypalmitoyl-acyl-carrierprotein--c0 ⇌ H+-c0 + NADPH-c0 + 3-oxohexadecanoyl-acp-c0  (cytosol)
   Genes: NZ_KI912532_1_1567951_1567211 or NZ_KI912532_1_2278586_2280244 or NZ_KI912532_1_2700445_2701182 or NZ_KI912532_1_3248902_3250452 or NZ_KI912532_1_615450_613840

8. Dodecanoyl-[acyl-carrier protein]:malonyl-CoA C-acyltransferase(decarboxylating, oxoacyl- and enoyl-reducing), EC 1.3.1.9
   H+-c0 + NADH-c0 + (2E)-Dodecenoyl-[acp]-c0 → NAD-c0 + Dodecanoyl-ACP  (cytosol)
   Genes: NZ_KI912532_1_1936474_1935722 or NZ_KI912532_1_2278586_2280244 or NZ_KI912532_1_2784610_2785392 or NZ_KI912532_1_3248902_3250452 or NZ_KI912532_1_615450_613840

9. dodecanoyl-[acyl-carrier-protein]:malonyl-[acyl-carrier-protein] C-acyltransferase (decarboxylating), EC 2.3.1.179, 2.3.1.41
   H+-c0 + Dodecanoyl-ACP + Malonyl-acyl-carrierprotein--c0 → CO2-c0 + 3-oxotetradecanoyl-acp-c0 + ACP-c0  (cytosol)
   Genes: NZ_KI912532_1_2278586_2280244 or NZ_KI912532_1_2698540_2699496 or NZ_KI912532_1_2701574_2702806 or NZ_KI912532_1_3248902_3250452 or NZ_KI912532_1_615450_613840 or NZ_KI912532_1_937636_936392

10. (3R)-3-Hydroxytetradecanoyl-[acyl-carrier-protein]:NADP+ oxidoreductase, EC 1.1.1.100
   NADP-c0 + (R)-3-Hydroxytetradecanoyl-[acyl-carrier-protein]-c0 ⇌ H+-c0 + NADPH-c0 + 3-oxotetradecanoyl-acp-c0  (cytosol)
   Genes: NZ_KI912532_1_1567951_1567211 or NZ_KI912532_1_2278586_2280244 or NZ_KI912532_1_2700445_2701182 or NZ_KI912532_1_3248902_3250452 or NZ_KI912532_1_615450_613840

11. Octanoyl-[acyl-carrier protein]:malonyl-CoA C-acyltransferase(decarboxylating, oxoacyl- and enoyl-reducing), EC 1.3.1.9
   H+-c0 + NADH-c0 + (2E)-Octenoyl-[acp]-c0 → NAD-c0 + Octanoyl-ACP  (cytosol)
   Genes: NZ_KI912532_1_1936474_1935722 or NZ_KI912532_1_2278586_2280244 or NZ_KI912532_1_2784610_2785392 or NZ_KI912532_1_3248902_3250452 or NZ_KI912532_1_615450_613840

12. Octanoyl-[acyl-carrier protein]:malonyl-[acyl-carrier-protein] C-acyltransferase (decarboxylating), EC 2.3.1.179, 2.3.1.41
   H+-c0 + Octanoyl-ACP + Malonyl-acyl-carrierprotein--c0 → CO2-c0 + 3-oxodecanoyl-acp-c0 + ACP-c0  (cytosol)
   Genes: NZ_KI912532_1_2278586_2280244 or NZ_KI912532_1_2698540_2699496 or NZ_KI912532_1_2701574_2702806 or NZ_KI912532_1_3248902_3250452 or NZ_KI912532_1_615450_613840 or NZ_KI912532_1_937636_936392

13. (3R)-3-Hydroxydecanoyl-[acyl-carrier-protein]:NADP+ oxidoreductase, EC 1.1.1.100
   H+-c0 + NADPH-c0 + 3-oxodecanoyl-acp-c0 → NADP-c0 + (R)-3-Hydroxydecanoyl-[acyl-carrier protein]-c0  (cytosol)
   Genes: NZ_KI912532_1_1567951_1567211 or NZ_KI912532_1_2278586_2280244 or NZ_KI912532_1_2700445_2701182 or NZ_KI912532_1_3248902_3250452 or NZ_KI912532_1_615450_613840

14. (3R)-3-Hydroxybutanoyl-[acyl-carrier-protein] hydro-lyase, EC 2.3.1.86
   (R)-3-Hydroxydecanoyl-[acyl-carrier protein]-c0 ⇌ H2O-c0 + (2E)-Decenoyl-[acp]-c0  (cytosol)
   Genes: NZ_KI912532_1_2278586_2280244 or NZ_KI912532_1_2838980_2838549 or NZ_KI912532_1_3248902_3250452 or NZ_KI912532_1_615450_613840

15. (3R)-3-Hydroxybutanoyl-[acyl-carrier-protein] hydro-lyase, EC 2.3.1.86
   D-3-Hydroxyhexanoyl-[acp]-c0 ⇌ H2O-c0 + (2E)-Hexenoyl-[acp]-c0  (cytosol)
   Genes: NZ_KI912532_1_2278586_2280244 or NZ_KI912532_1_2838980_2838549 or NZ_KI912532_1_3248902_3250452 or NZ_KI912532_1_615450_613840

16. (3R)-3-Hydroxypalmitoyl-[acyl-carrier-protein] hydro-lyase, EC 2.3.1.86
   R-3-hydroxypalmitoyl-acyl-carrierprotein--c0 ⇌ H2O-c0 + (2E)-Hexadecenoyl-[acp]-c0  (cytosol)
   Genes: NZ_KI912532_1_2278586_2280244 or NZ_KI912532_1_2838980_2838549 or NZ_KI912532_1_3248902_3250452 or NZ_KI912532_1_615450_613840

17. (3R)-3-Hydroxypalmitoyl-[acyl-carrier-protein] hydro-lyase, EC 2.3.1.86
   (R)-3-Hydroxytetradecanoyl-[acyl-carrier-protein]-c0 ⇌ H2O-c0 + (2E)-Tetradecenoyl-[acp]-c0  (cytosol)
   Genes: NZ_KI912532_1_2278586_2280244 or NZ_KI912532_1_2838980_2838549 or NZ_KI912532_1_3248902_3250452 or NZ_KI912532_1_615450_613840

18. (3R)-3-Hydroxypalmitoyl-[acyl-carrier protein] hydro-lyase, EC 4.2.1.59, 4.2.1.58, 4.2.1.60, 4.2.1.61
   R-3-hydroxypalmitoyl-acyl-carrierprotein--c0 ⇌ H2O-c0 + 2-Hexadecenoyl-[acyl-carrier protein]  (cytosol)
   Genes: NZ_KI912532_1_2838980_2838549

19. 3-hydroxyacyl-[acyl-carrier-protein] dehydratase (n-C4:0), EC 4.2.1.59, 4.2.1.58, 4.2.1.60, 4.2.1.61
   (R)-3-Hydroxyacyl-[acyl-carrier protein]-c0 ⇌ H2O-c0 + But-2-enoyl-[acyl-carrier protein]-c0  (cytosol)
   Genes: NZ_KI912532_1_2838980_2838549

20. Butyryl-[acyl-carrier protein]:malonyl-CoA C-acyltransferase(decarboxylating, oxoacyl- and enoyl-reducing and thioester-hydrolysing), EC 1.3.1.10, 1.3.1.104, 1.3.1.39
   H+-c0 + NADPH-c0 + But-2-enoyl-[acyl-carrier protein]-c0 → NADP-c0 + Butyryl-ACP  (cytosol)
   Genes: NZ_KI912532_1_2784610_2785392

21. (3R)-3-Hydroxybutanoyl-[acyl-carrier protein]:NADP+ oxidoreductase, EC 1.1.1.100
   NADP-c0 + (R)-3-Hydroxybutanoyl-[acyl-carrier protein]-c0 ⇌ H+-c0 + NADPH-c0 + Acetoacetyl-ACP-c0  (cytosol)
   Genes: NZ_KI912532_1_1567951_1567211 or NZ_KI912532_1_2278586_2280244 or NZ_KI912532_1_2700445_2701182 or NZ_KI912532_1_3248902_3250452 or NZ_KI912532_1_615450_613840

22. Hexanoyl-[acyl-carrier protein]:malonyl-CoA C-acyltransferase(decarboxylating, oxoacyl- and enoyl-reducing), EC 1.3.1.9
   H+-c0 + NADH-c0 + (2E)-Hexenoyl-[acp]-c0 → NAD-c0 + Hexanoyl-ACP  (cytosol)
   Genes: NZ_KI912532_1_1936474_1935722 or NZ_KI912532_1_2278586_2280244 or NZ_KI912532_1_2784610_2785392 or NZ_KI912532_1_3248902_3250452 or NZ_KI912532_1_615450_613840

23. hexanoyl-[acyl-carrier protein]:malonyl-[acyl-carrier-protein] C-acyltransferase (decarboxylating), EC 2.3.1.179, 2.3.1.41
   H+-c0 + Hexanoyl-ACP + Malonyl-acyl-carrierprotein--c0 → CO2-c0 + 3-oxooctanoyl-acp-c0 + ACP-c0  (cytosol)
   Genes: NZ_KI912532_1_2278586_2280244 or NZ_KI912532_1_2698540_2699496 or NZ_KI912532_1_2701574_2702806 or NZ_KI912532_1_3248902_3250452 or NZ_KI912532_1_615450_613840 or NZ_KI912532_1_937636_936392

24. (3R)-3-Hydroxyoctanoyl-[acyl-carrier-protein]:NADP+ oxidoreductase, EC 1.1.1.100
   NADP-c0 + (R)-3-Hydroxyoctanoyl-[acyl-carrier protein]-c0 ⇌ H+-c0 + NADPH-c0 + 3-oxooctanoyl-acp-c0  (cytosol)
   Genes: NZ_KI912532_1_1567951_1567211 or NZ_KI912532_1_2278586_2280244 or NZ_KI912532_1_2700445_2701182 or NZ_KI912532_1_3248902_3250452 or NZ_KI912532_1_615450_613840

25. Decanoyl-[acyl-carrier protein]:malonyl-CoA C-acyltransferase(decarboxylating, oxoacyl- and enoyl-reducing), EC 1.3.1.9
   H+-c0 + NADH-c0 + (2E)-Decenoyl-[acp]-c0 → NAD-c0 + Decanoyl-ACP  (cytosol)
   Genes: NZ_KI912532_1_1936474_1935722 or NZ_KI912532_1_2278586_2280244 or NZ_KI912532_1_2784610_2785392 or NZ_KI912532_1_3248902_3250452 or NZ_KI912532_1_615450_613840

26. Decanoyl-[acyl-carrier protein]:malonyl-[acyl-carrier-protein] C-acyltransferase (decarboxylating), EC 2.3.1.179, 2.3.1.41
   H+-c0 + Decanoyl-ACP + Malonyl-acyl-carrierprotein--c0 → CO2-c0 + 3-oxododecanoyl-acp-c0 + ACP-c0  (cytosol)
   Genes: NZ_KI912532_1_2278586_2280244 or NZ_KI912532_1_2698540_2699496 or NZ_KI912532_1_2701574_2702806 or NZ_KI912532_1_3248902_3250452 or NZ_KI912532_1_615450_613840 or NZ_KI912532_1_937636_936392

27. (3R)-3-Hydroxydodecanoyl-[acyl-carrier-protein]:NADP+ oxidoreductase, EC 1.1.1.100
   NADP-c0 + D-3-Hydroxydodecanoyl-[acp]-c0 ⇌ H+-c0 + NADPH-c0 + 3-oxododecanoyl-acp-c0  (cytosol)
   Genes: NZ_KI912532_1_1567951_1567211 or NZ_KI912532_1_2278586_2280244 or NZ_KI912532_1_2700445_2701182 or NZ_KI912532_1_3248902_3250452 or NZ_KI912532_1_615450_613840

28. Acyl-[acyl-carrier-protein]:malonyl-[acyl-carrier-protein] C-acyltransferase (decarboxylating), EC 2.3.1.179, 2.3.1.41
   H+-c0 + Malonyl-acyl-carrierprotein--c0 + Acetyl-ACP-c0 → CO2-c0 + Acetoacetyl-ACP-c0 + ACP-c0  (cytosol)
   Genes: NZ_KI912532_1_2278586_2280244 or NZ_KI912532_1_2698540_2699496 or NZ_KI912532_1_2701574_2702806 or NZ_KI912532_1_3248902_3250452 or NZ_KI912532_1_615450_613840 or NZ_KI912532_1_937636_936392

29. Octanoyl-[acyl-carrier protein]:malonyl-CoA C-acyltransferase(decarboxylating, oxoacyl- and enoyl-reducing and thioester-hydrolysing), EC 2.3.1.85, 2.3.1.86
   H+-c0 + NADPH-c0 + (2E)-Octenoyl-[acp]-c0 → NADP-c0 + Octanoyl-ACP  (cytosol)
   Genes: NZ_KI912532_1_2278586_2280244 or NZ_KI912532_1_2784610_2785392 or NZ_KI912532_1_3248902_3250452 or NZ_KI912532_1_615450_613840

30. Tetradecanoyl-[acyl-carrier protein]:malonyl-CoA C-acyltransferase(decarboxylating, oxoacyl- and enoyl-reducing and thioester-hydrolysing), EC 2.3.1.85, 2.3.1.86
   NADP-c0 + Myristoyl-ACP → H+-c0 + NADPH-c0 + (2E)-Tetradecenoyl-[acp]-c0  (cytosol)
   Genes: NZ_KI912532_1_2278586_2280244 or NZ_KI912532_1_2784610_2785392 or NZ_KI912532_1_3248902_3250452 or NZ_KI912532_1_615450_613840 Closed in the default model.

31. Dodecanoyl-[acyl-carrier protein]: malonyl-CoA C-acyltransferase(decarboxylating, oxoacyl- and enoyl-reducing and thioester-hydrolysing), EC 2.3.1.85, 2.3.1.86
   H+-c0 + NADPH-c0 + (2E)-Dodecenoyl-[acp]-c0 → NADP-c0 + Dodecanoyl-ACP  (cytosol)
   Genes: NZ_KI912532_1_2278586_2280244 or NZ_KI912532_1_2784610_2785392 or NZ_KI912532_1_3248902_3250452 or NZ_KI912532_1_615450_613840

32. 3-oxoacyl-[acyl-carrier-protein] reductase (n-C12:1), EC 1.1.1.100
   H+-c0 + NADPH-c0 + 3-oxo-cis-dodec-5-enoyl-[acyl-carrier protein]-c0 ⇌ NADP-c0 + (R)-3-hydroxy-cis-dodec-5-enoyl-[acyl-carrier protein]-c0  (cytosol)
   Genes: NZ_KI912532_1_1567951_1567211 or NZ_KI912532_1_2700445_2701182

33. 3-hydroxyacyl-[acyl-carrier-protein] dehydratase (n-C12:1), EC 4.2.1.59, 4.2.1.58, 4.2.1.60, 4.2.1.61
   (R)-3-hydroxy-cis-dodec-5-enoyl-[acyl-carrier protein]-c0 → H2O-c0 + trans-3-cis-5-dodecenoyl-[acyl-carrier protein]-c0  (cytosol)
   Genes: NZ_KI912532_1_2838980_2838549

34. enoyl-[acyl-carrier-protein] reductase (NADH) (n-C12:1), EC 1.3.1.9
   H+-c0 + NADH-c0 + trans-3-cis-5-dodecenoyl-[acyl-carrier protein]-c0 ⇌ NAD-c0 + cis-dodec-5-enoyl-[acyl-carrier protein]  (cytosol)
   Genes: NZ_KI912532_1_1936474_1935722 or NZ_KI912532_1_2784610_2785392

35. 3-oxoacyl-[acyl-carrier-protein] synthase (n-C14:1), EC 2.3.1.179, 2.3.1.41
   H+-c0 + Malonyl-acyl-carrierprotein--c0 + cis-dodec-5-enoyl-[acyl-carrier protein] → CO2-c0 + ACP-c0 + 3-oxo-cis-myristol-7-eoyl-[acyl-carrier protein]-c0  (cytosol)
   Genes: NZ_KI912532_1_2701574_2702806 or NZ_KI912532_1_937636_936392

36. 3-oxoacyl-[acyl-carrier-protein] reductase (n-C14:1), EC 1.1.1.100
   H+-c0 + NADPH-c0 + 3-oxo-cis-myristol-7-eoyl-[acyl-carrier protein]-c0 ⇌ NADP-c0 + (R)-3-hydroxy-cis-myristol-7-eoyl-[acyl-carrier protein]-c0  (cytosol)
   Genes: NZ_KI912532_1_1567951_1567211 or NZ_KI912532_1_2700445_2701182

37. 3-hydroxyacyl-[acyl-carrier-protein] dehydratase (n-C14:1), EC 4.2.1.59, 4.2.1.58, 4.2.1.60, 4.2.1.61
   (R)-3-hydroxy-cis-myristol-7-eoyl-[acyl-carrier protein]-c0 → H2O-c0 + trans-3-cis-7-myristoleoyl-[acyl-carrier protein]-c0  (cytosol)
   Genes: NZ_KI912532_1_2838980_2838549

38. enoyl-[acyl-carrier-protein] reductase (NADH) (n-C14:1), EC 1.3.1.9
   H+-c0 + NADH-c0 + trans-3-cis-7-myristoleoyl-[acyl-carrier protein]-c0 ⇌ NAD-c0 + Tetradecenoyl-ACP  (cytosol)
   Genes: NZ_KI912532_1_1936474_1935722 or NZ_KI912532_1_2784610_2785392

39. 3-oxoacyl-[acyl-carrier-protein] synthase (n-C16:1), EC 2.3.1.179, 2.3.1.41
   H+-c0 + Malonyl-acyl-carrierprotein--c0 + Tetradecenoyl-ACP → CO2-c0 + ACP-c0 + 3-oxo-cis-palm-9-eoyl-[acyl-carrier protein]-c0  (cytosol)
   Genes: NZ_KI912532_1_2701574_2702806 or NZ_KI912532_1_937636_936392

40. 3-oxoacyl-[acyl-carrier-protein] reductase (n-C16:1), EC 1.1.1.100
   H+-c0 + NADPH-c0 + 3-oxo-cis-palm-9-eoyl-[acyl-carrier protein]-c0 ⇌ NADP-c0 + (R)-3-hydroxy-cis-palm-9-eoyl-[acyl-carrier protein]-c0  (cytosol)
   Genes: NZ_KI912532_1_1567951_1567211 or NZ_KI912532_1_2700445_2701182

41. 3-hydroxyacyl-[acyl-carrier-protein] dehydratase (n-C16:1), EC 4.2.1.59, 4.2.1.58, 4.2.1.60, 4.2.1.61
   (R)-3-hydroxy-cis-palm-9-eoyl-[acyl-carrier protein]-c0 → H2O-c0 + trans-3-cis-9-palmitoleoyl-[acyl-carrier protein]-c0  (cytosol)
   Genes: NZ_KI912532_1_2838980_2838549

42. enoyl-[acyl-carrier-protein] reductase (NADH) (n-C16:1), EC 1.3.1.9
   H+-c0 + NADH-c0 + trans-3-cis-9-palmitoleoyl-[acyl-carrier protein]-c0 ⇌ NAD-c0 + Hexadecenoyl-ACP  (cytosol)
   Genes: NZ_KI912532_1_1936474_1935722 or NZ_KI912532_1_2784610_2785392

43. 3-oxoacyl-[acyl-carrier-protein] synthase (n-C18:1), EC 2.3.1.179, 2.3.1.41
   H+-c0 + Malonyl-acyl-carrierprotein--c0 + Hexadecenoyl-ACP → CO2-c0 + ACP-c0 + 3-oxo-cis-vacc-11-enoyl-[acyl-carrier protein]-c0  (cytosol)
   Genes: NZ_KI912532_1_2701574_2702806 or NZ_KI912532_1_937636_936392

44. 3-oxoacyl-[acyl-carrier-protein] reductase (n-C18:1), EC 1.1.1.100
   H+-c0 + NADPH-c0 + 3-oxo-cis-vacc-11-enoyl-[acyl-carrier protein]-c0 ⇌ NADP-c0 + (R)-3-hydroxy-cis-vacc-11-enoyl-[acyl-carrier protein]-c0  (cytosol)
   Genes: NZ_KI912532_1_1567951_1567211 or NZ_KI912532_1_2700445_2701182

45. 3-hydroxyacyl-[acyl-carrier-protein] dehydratase (n-C18:1), EC 4.2.1.59, 4.2.1.58, 4.2.1.60, 4.2.1.61
   (R)-3-hydroxy-cis-vacc-11-enoyl-[acyl-carrier protein]-c0 → H2O-c0 + trans-3-cis-11-vacceoyl-[acyl-carrier protein]-c0  (cytosol)
   Genes: NZ_KI912532_1_2838980_2838549

46. enoyl-[acyl-carrier-protein] reductase (NADH) (n-C18:1), EC 1.3.1.9
   H+-c0 + NADH-c0 + trans-3-cis-11-vacceoyl-[acyl-carrier protein]-c0 ⇌ NAD-c0 + Octadecenoyl-ACP  (cytosol)
   Genes: NZ_KI912532_1_1936474_1935722 or NZ_KI912532_1_2784610_2785392

47. enoyl-[acyl-carrier-protein] reductase (NADPH) (n-C18:1), EC 1.3.1.10, 1.3.1.104, 1.3.1.39
   H+-c0 + NADPH-c0 + trans-3-cis-11-vacceoyl-[acyl-carrier protein]-c0 ⇌ NADP-c0 + Octadecenoyl-ACP  (cytosol)
   Genes: NZ_KI912532_1_2784610_2785392

48. 3-oxoacyl-[acyl-carrier-protein] reductase (n-C18:0), EC 1.1.1.100
   H+-c0 + NADPH-c0 + 3-Oxooctadecanoyl-[acyl-carrier protein]-c0 ⇌ NADP-c0 + R-3-Hydroxyoctadecanoyl-acyl-carrierprotein--c0  (cytosol)
   Genes: NZ_KI912532_1_1567951_1567211 or NZ_KI912532_1_2700445_2701182

49. enoyl-[acyl-carrier-protein] reductase (NADPH) (n-C12:1), EC 1.3.1.10, 1.3.1.104, 1.3.1.39
   H+-c0 + NADPH-c0 + trans-3-cis-5-dodecenoyl-[acyl-carrier protein]-c0 ⇌ NADP-c0 + cis-dodec-5-enoyl-[acyl-carrier protein]  (cytosol)
   Genes: NZ_KI912532_1_2784610_2785392

50. enoyl-[acyl-carrier-protein] reductase (NADPH) (n-C14:1), EC 1.3.1.10, 1.3.1.104, 1.3.1.39
   H+-c0 + NADPH-c0 + trans-3-cis-7-myristoleoyl-[acyl-carrier protein]-c0 ⇌ NADP-c0 + Tetradecenoyl-ACP  (cytosol)
   Genes: NZ_KI912532_1_2784610_2785392

51. trans hexadecenoyl-[acp] reductase (NADPH, B-specific), EC 1.3.1.10, 1.3.1.104, 1.3.1.39
   H+-c0 + NADPH-c0 + (2E)-Hexadecenoyl-[acp]-c0 ⇌ NADP-c0 + Palmitoyl-ACP  (cytosol)
   Genes: NZ_KI912532_1_2784610_2785392

52. 3-oxoacyl-[acyl-carrier-protein] synthase (n-C18:0), EC 2.3.1.179, 2.3.1.41
   H+-c0 + Malonyl-acyl-carrierprotein--c0 + Palmitoyl-ACP → CO2-c0 + ACP-c0 + 3-Oxooctadecanoyl-[acyl-carrier protein]-c0  (cytosol)
   Genes: NZ_KI912532_1_2701574_2702806 or NZ_KI912532_1_937636_936392

53. enoyl-[acyl-carrier-protein] reductase (NADPH) (n-C16:1), EC 1.3.1.10, 1.3.1.104, 1.3.1.39
   H+-c0 + NADPH-c0 + trans-3-cis-9-palmitoleoyl-[acyl-carrier protein]-c0 ⇌ NADP-c0 + Hexadecenoyl-ACP  (cytosol)
   Genes: NZ_KI912532_1_2784610_2785392

54. Decanoyl-[acyl-carrier protein]:malonyl-CoA C-acyltransferase(decarboxylating, oxoacyl- and enoyl-reducing and thioester-hydrolysing), EC 2.3.1.85, 2.3.1.86
   H+-c0 + NADPH-c0 + (2E)-Decenoyl-[acp]-c0 → NADP-c0 + Decanoyl-ACP  (cytosol)
   Genes: NZ_KI912532_1_2278586_2280244 or NZ_KI912532_1_2784610_2785392 or NZ_KI912532_1_3248902_3250452 or NZ_KI912532_1_615450_613840

55. Hexanoyl-[acyl-carrier protein]:oxoacyl- and enoyl-reducing and thioester-hydrolysing), EC 2.3.1.85, 2.3.1.86
   H+-c0 + NADPH-c0 + (2E)-Hexenoyl-[acp]-c0 → NADP-c0 + Hexanoyl-ACP  (cytosol)
   Genes: NZ_KI912532_1_2278586_2280244 or NZ_KI912532_1_2784610_2785392 or NZ_KI912532_1_3248902_3250452 or NZ_KI912532_1_615450_613840

56. rxn07579, EC 1.3.1.9
   H+-c0 + NADH-c0 + (2E)-Octadecenoyl-[acp]-c0 → NAD-c0 + Stearoyl-[acyl-carrier protein]  (cytosol)
   Genes: NZ_KI912532_1_1936474_1935722 or NZ_KI912532_1_2784610_2785392

57. 3-oxoacyl-[acyl-carrier-protein] synthase (n-C12:1), EC 2.3.1.179, 2.3.1.41
   H+-c0 + Malonyl-acyl-carrierprotein--c0 + cis-dec-3-enoyl-[acyl-carrier protein] → CO2-c0 + ACP-c0 + 3-oxo-cis-dodec-5-enoyl-[acyl-carrier protein]-c0  (cytosol)
   Genes: NZ_KI912532_1_2701574_2702806 or NZ_KI912532_1_937636_936392

58. trans hexadecenoyl-[acp] reductase, EC 1.3.1.9
   H+-c0 + NADH-c0 + (2E)-Hexadecenoyl-[acp]-c0 → NAD-c0 + Palmitoyl-ACP  (cytosol)
   Genes: NZ_KI912532_1_1936474_1935722 or NZ_KI912532_1_2784610_2785392 Closed in the default model.

59. MALONYL-ACPDECARBOX-RXN, EC 2.3.1.179, 2.3.1.41
   H+-c0 + Malonyl-acyl-carrierprotein--c0 → CO2-c0 + Acetyl-ACP-c0  (cytosol)
   Genes: NZ_KI912532_1_2701574_2702806 or NZ_KI912532_1_937636_936392

60. (3R)-3-Hydroxybutanoyl-[acyl-carrier-protein] hydro-lyase, EC 2.3.1.86
   (R)-3-Hydroxyoctanoyl-[acyl-carrier protein]-c0 → H2O-c0 + (2E)-Octenoyl-[acp]-c0  (cytosol)
   Genes: NZ_KI912532_1_2278586_2280244 or NZ_KI912532_1_2838980_2838549 or NZ_KI912532_1_3248902_3250452 or NZ_KI912532_1_615450_613840

Subsystem: fatty acid elongation -- saturated